A KEGG organism pathway
Organism: Bacillus thuringiensis serovar kurstaki HD-1 (Prokaryotes > Bacteria > Bacilli > Bacillus)
The steps and any description are KEGG's general ones. This genome's genes are matched to them by orthology.

Reactions
- L-Tryptophan => L-Formylkynurenine. L-Tryptophan + Oxygen <=> L-Formylkynurenine (R00678, EC 1.13.11.11). Catalysed by tryptophan 2,3-dioxygenase: BTK_16035.
- L-Formylkynurenine => L-Kynurenine. L-Formylkynurenine + H2O <=> Formate + L-Kynurenine (R01959, EC 3.5.1.9). Catalysed by arylformamidase: BTK_16030.
- 3-Hydroxy-L-kynurenine => 3-Hydroxyanthranilate. 3-Hydroxy-L-kynurenine + H2O <=> 3-Hydroxyanthranilate + L-Alanine (R02668, EC 3.7.1.3). Catalysed by kynureninase: BTK_16025.
- 3-Hydroxyanthranilate => Cinnavalininate. 2 3-Hydroxyanthranilate + 4 Oxygen <=> Cinnavalininate + 2 Superoxide + 2 Hydrogen peroxide + 2 H+ (R02670, EC 1.11.1.6). Catalysed by catalase: BTK_14660, BTK_04865, BTK_07040.
- Indole-3-acetaldehyde => Indole-3-acetate. Indole-3-acetaldehyde + NAD+ + H2O <=> Indole-3-acetate + NADH + H+ (R02678, EC 1.2.1.3). Catalysed by aldehyde dehydrogenase (NAD+): BTK_18820, BTK_15610, BTK_07720.
- L-Tryptophan => Indolepyruvate. L-Tryptophan + H2O + Oxygen <=> Indolepyruvate + Ammonia + Hydrogen peroxide (R00677, EC 1.4.3.2). Catalysed by L-amino-acid oxidase: BTK_10555, BTK_11050.
- (Indol-3-yl)acetamide => Indole-3-acetate. (Indol-3-yl)acetamide + H2O <=> Indole-3-acetate + Ammonia (R03096, EC 3.5.1.4). Catalysed by amidase: BTK_16820, BTK_11290.
- L-Formylkynurenine => Formylanthranilate. L-Formylkynurenine + H2O <=> Formylanthranilate + L-Alanine (R03936, EC 3.7.1.3). Catalysed by kynureninase: BTK_16025.
- Formylanthranilate => Anthranilate. Formylanthranilate + H2O <=> Formate + Anthranilate (R00988, EC 3.5.1.9). Catalysed by arylformamidase: BTK_16030.
- L-Kynurenine => Anthranilate. L-Kynurenine + H2O <=> Anthranilate + L-Alanine (R00987, EC 3.7.1.3). Catalysed by kynureninase: BTK_16025.
- 3-Hydroxykynurenamine => 4,8-Dihydroxyquinoline. 3-Hydroxykynurenamine + Oxygen <=> 4,8-Dihydroxyquinoline + Ammonia + Hydrogen peroxide (R04907, EC 1.4.3.4). Catalysed by monoamine oxidase: BTK_10555, BTK_11050.
- 2-Oxoadipate => Glutaryl-CoA. 2-Oxoadipate + CoA + NAD+ <=> Glutaryl-CoA + CO2 + NADH + H+ (R01933, EC 1.2.1.-). Catalysed by dihydrolipoyl dehydrogenase: acoL (BTK_15945), BTK_21985, BTK_20945; 2-oxoglutarate dehydrogenase E2 component (dihydrolipoamide succinyltransferase): BTK_07595.
- Acetoacetyl-CoA => Acetyl-CoA. 2 Acetyl-CoA <=> CoA + Acetoacetyl-CoA (R00238, EC 2.3.1.9). Catalysed by acetyl-CoA C-acetyltransferase: BTK_19195, BTK_21215, BTK_28295, BTK_28345.
- 5-Hydroxy-N-formylkynurenine => 5-Hydroxykynurenine. 5-Hydroxy-N-formylkynurenine + H2O <=> 5-Hydroxykynurenine + Formate (R04911, EC 3.5.1.9). Catalysed by arylformamidase: BTK_16030.
- 5-Hydroxykynurenamine => 4,6-Dihydroxyquinoline. 5-Hydroxykynurenamine + H2O + Oxygen <=> 4,6-Dihydroxyquinoline + Ammonia + Hydrogen peroxide + H2O (R04908, EC 1.4.3.4). Catalysed by monoamine oxidase: BTK_10555, BTK_11050.
- Serotonin => 5-Hydroxyindoleacetaldehyde. Serotonin + H2O + Oxygen <=> 5-Hydroxyindoleacetaldehyde + Ammonia + Hydrogen peroxide (R02908, EC 1.4.3.4). Catalysed by monoamine oxidase: BTK_10555, BTK_11050.
- 5-Hydroxyindoleacetaldehyde => 5-Hydroxyindoleacetate. 5-Hydroxyindoleacetaldehyde + NAD+ + H2O <=> 5-Hydroxyindoleacetate + H+ + NADH (R04903, EC 1.2.1.3). Catalysed by aldehyde dehydrogenase (NAD+): BTK_18820, BTK_15610, BTK_07720.
- Melatonin => 6-Hydroxymelatonin. Melatonin + [Reduced NADPH---hemoprotein reductase] + Oxygen <=> 6-Hydroxymelatonin + [Oxidized NADPH---hemoprotein reductase] + H2O (R03629, EC 1.14.14.1). Catalysed by cytochrome P450 / NADPH-cytochrome P450 reductase: BTK_13800.
- Tryptamine => Indole-3-acetaldehyde. Tryptamine + H2O + Oxygen <=> Indole-3-acetaldehyde + Ammonia + Hydrogen peroxide (R02173, EC 1.4.3.4). Catalysed by monoamine oxidase: BTK_10555, BTK_11050.

Name of this pathway: Tryptophan metabolism - Bacillus thuringiensis serovar kurstaki HD-1
KEGG pathway bthi00380
Class: Metabolism > Amino acid metabolism
